One subsystem of blankName (saracardoso/Metabolic_Models), a genome-scale metabolic model of Homo sapiens: 20 reactions and 15 genes.

reaction | equation | compartment | EC | gene rule | PMID
MAR02190 | H+ + malonyl-CoA + palmitoyl-CoA → 3-oxooctadecanoyl-CoA + CO2 + CoA | cytosol | 2.3.1.199 | ELOVL5 or ELOVL1 or ELOVL4 or ELOVL3 or ELOVL7 or ELOVL6 or ELOVL2 | 16564093, 19505953, 17583696, 12032166, 11567032
MAR02191 | 3-oxooctadecanoyl-CoA + H+ + NADPH → 3-hydroxyoctadecanoyl-CoA + NADP+ | cytosol | 1.1.1.330 | HSD17B12 | 10479480, 12482854
MAR02193 | 3-hydroxyoctadecanoyl-CoA → (2E)-octadecenoyl-CoA + H2O | cytosol | 4.2.1.134 | HACD3 or HIGD2A or HACD1 or HACD4 or HACD2 | 16564093, 4379659
MAR02194 | (2E)-octadecenoyl-CoA + H+ + NADPH → NADP+ + stearoyl-CoA | cytosol | 1.3.1.93 | TECR or TECRL | 12482854, 10479480
MAR02201 | H+ + malonyl-CoA + stearoyl-CoA → 3-oxoeicosanoyl-CoA + CO2 + CoA | cytosol | 2.3.1.199 | ELOVL5 or ELOVL1 or ELOVL4 or ELOVL3 or ELOVL7 or ELOVL6 or ELOVL2 | 10479480
MAR02202 | 3-oxoeicosanoyl-CoA + H+ + NADPH → 3-hydroxyeicosanoyl-CoA + NADP+ | cytosol | 1.1.1.330 | HSD17B12 | 10479480
MAR02203 | 3-hydroxyeicosanoyl-CoA → (2E)-eicosenoyl-CoA + H2O | cytosol | 4.2.1.134 | HACD3 or HIGD2A or HACD1 or HACD4 or HACD2 | 10479480
MAR02204 | (2E)-eicosenoyl-CoA + H+ + NADPH → eicosanoyl-CoA + NADP+ | cytosol | 1.3.1.93 | TECR or TECRL | 10479480
MAR02205 | eicosanoyl-CoA + H+ + malonyl-CoA → 3-oxodocosanoyl-CoA + CO2 + CoA | cytosol | 2.3.1.199 | ELOVL5 or ELOVL1 or ELOVL4 or ELOVL3 or ELOVL7 or ELOVL6 or ELOVL2 | 10479480, 19826053
MAR02208 | 3-oxodocosanoyl-CoA + H+ + NADPH → 3-hydroxydocosanoyl-CoA + NADP+ | cytosol | 1.1.1.330 | HSD17B12 | 10479480
MAR02209 | 3-hydroxydocosanoyl-CoA → (2E)-docosenoyl-CoA + H2O | cytosol | 4.2.1.134 | HACD3 or HIGD2A or HACD1 or HACD4 or HACD2 | 10479480
MAR02210 | (2E)-docosenoyl-CoA + H+ + NADPH → docosanoyl-CoA + NADP+ | cytosol | 1.3.1.93 | TECR or TECRL | 10479480
MAR02211 | docosanoyl-CoA + H+ + malonyl-CoA → 3-oxotetracosanoyl-CoA + CO2 + CoA | cytosol | 2.3.1.199 | ELOVL5 or ELOVL1 or ELOVL4 or ELOVL3 or ELOVL7 or ELOVL6 or ELOVL2 | 10479480
MAR02212 | 3-oxotetracosanoyl-CoA + H+ + NADPH → 3-hydroxytetracosanoyl-CoA + NADP+ | cytosol | 1.1.1.330 | HSD17B12 | 10479480
MAR02213 | 3-hydroxytetracosanoyl-CoA → (2E)-tetracosenoyl-CoA + H2O | cytosol | 4.2.1.134 | HACD3 or HIGD2A or HACD1 or HACD4 or HACD2 | 10479480
MAR02214 | (2E)-tetracosenoyl-CoA + H+ + NADPH → NADP+ + tetracosanoyl-CoA | cytosol | 1.3.1.93 | TECR or TECRL | 10479480
MAR02215 | H+ + malonyl-CoA + tetracosanoyl-CoA → 3-oxohexacosanoyl-CoA + CO2 + CoA | cytosol | 2.3.1.199 | ELOVL5 or ELOVL1 or ELOVL4 or ELOVL3 or ELOVL7 or ELOVL6 or ELOVL2 | 18728184, 16036915
MAR02217 | 3-oxohexacosanoyl-CoA + H+ + NADPH → 3-hydroxyhexacosanoyl-CoA + NADP+ | cytosol | 1.1.1.330 | HSD17B12 | -
MAR02218 | 3-hydroxyhexacosanoyl-CoA → (2E)-hexacosenoyl-CoA + H2O | cytosol | 4.2.1.134 | HACD3 or HIGD2A or HACD1 or HACD4 or HACD2 | -
MAR02219 | (2E)-hexacosenoyl-CoA + H+ + NADPH → hexacosanoyl-CoA + NADP+ | cytosol | 1.3.1.93 | TECR or TECRL | -

Genes: ELOVL5, ELOVL1, ELOVL4, ELOVL3, ELOVL7, ELOVL6, ELOVL2, HSD17B12, HACD3, HIGD2A, HACD1, HACD4, HACD2, TECR, TECRL

Subsystem: Fatty acid elongation (even-chain)